Glycolysis in Rhodotorula toruloides NP11
Subsystem of Rhodosporidium toruloides-GEM_v1.3.0 (ranaabarghout/kinGEMs), a genome-scale metabolic model of Rhodotorula toruloides NP11. It holds 71 reactions and 52 genes.
The model file names no subsystems; reactions are grouped by the subsystem or pathway that their identifiers have in BiGG, VMH, KEGG or MetaCyc, so a group may be only a fragment of its pathway.

1. 3-methyl-2-oxobutanoate decarboxylase, EC 4.1.1.-, 4.1.1.1, 4.1.1.43, 4.1.1.74
   3-methyl-2-oxobutanoate + H+ -> CO2 + isobutyraldehyde  (cytoplasm)
   Genes: RHTO_00098
   Note: Included by getModelFromHomology

2. aldehyde dehydrogenase (isobutyl alcohol, NAD), EC 1.1.1.-, 1.1.1.1, 1.1.1.284
   H+ + isobutyraldehyde + NADH -> isobutanol + NAD  (cytoplasm)
   Genes: RHTO_03062 or RHTO_03098 or RHTO_03559
   Note: Included by getModelFromHomology

3. aldehyde dehydrogenase (isobutyl alcohol, NADP), EC 1.1.1.2
   H+ + isobutyraldehyde + NADPH -> isobutanol + NADP(+)  (cytoplasm)
   Genes: RHTO_01922 or RHTO_01930 or RHTO_07249 or RHTO_07889
   Note: Included by getModelFromHomology

4. aldehyde dehydrogenase (acetaldehyde, NADP), EC 1.2.1.4
   acetaldehyde + H2O + NADP(+) -> acetate + 2 H+ + NADPH  (cytoplasm)
   Genes: RHTO_04310 or RHTO_04425 or RHTO_05838
   Note: Included by getModelFromHomology

5. acetyl-CoA synthetase, EC 6.2.1.1
   acetate + ATP + CoA -> acetyl-CoA + AMP + diphosphate  (cytoplasm)
   Genes: RHTO_08027
   Note: Included by getModelFromHomology

6. aldehyde dehydrogenase (indole-3-acetaldehyde, NADP), EC 1.2.1.4
   H2O + indol-3-ylacetaldehyde + NADP(+) -> 2 H+ + indole-3-acetate + NADPH  (cytoplasm)
   Genes: RHTO_04310 or RHTO_04425 or RHTO_05838
   Note: Included by getModelFromHomology

7. 3-methyl-2-oxopentanoate decarboxylase, EC 4.1.1.-, 4.1.1.1, 4.1.1.43, 4.1.1.74
   (S)-3-methyl-2-oxopentanoate + H+ -> 2-methylbutanal + CO2  (cytoplasm)
   Genes: RHTO_00098
   Note: Included by getModelFromHomology

8. aldehyde dehydrogenase (2-methylbutanol, NAD), EC 1.1.1.-, 1.1.1.1, 1.1.1.284
   2-methylbutanal + H+ + NADH -> 2-methylbutanol + NAD  (cytoplasm)
   Genes: RHTO_03062 or RHTO_03098 or RHTO_03559
   Note: Included by getModelFromHomology

9. aldehyde dehydrogenase (2-methylbutanol, NADP), EC 1.1.1.-, 1.1.1.2
   2-methylbutanal + H+ + NADPH -> 2-methylbutanol + NADP(+)  (cytoplasm)
   Genes: RHTO_00641 or RHTO_01922 or RHTO_01930 or RHTO_03963 or RHTO_06555 or RHTO_07249 or RHTO_07889
   Note: Included by getModelFromHomology

10. 4-methyl-2-oxopentanoate decarboxylase, EC 4.1.1.-
   4-methyl-2-oxopentanoate + H+ -> 3-methylbutanal + CO2  (cytoplasm)
   Genes: RHTO_00098
   Note: Identified from homology to Yarrowia lipolytica

11. aldehyde dehydrogenase (isoamyl alcohol, NAD), EC 1.1.1.-, 1.1.1.1, 1.1.1.284
   3-methylbutanal + H+ + NADH -> isoamylol + NAD  (cytoplasm)
   Genes: RHTO_03062 or RHTO_03098 or RHTO_03559
   Note: Included by getModelFromHomology

12. aldehyde dehydrogenase (isoamyl alcohol, NADP), EC 1.1.1.2
   3-methylbutanal + H+ + NADPH -> isoamylol + NADP(+)  (cytoplasm)
   Genes: RHTO_01922 or RHTO_01930 or RHTO_07249 or RHTO_07889
   Note: Included by getModelFromHomology

13. acetyl-CoA synthetase nuclear, EC 6.2.1.1
   acetate + ATP + CoA -> acetyl-CoA + AMP + diphosphate  (nucleus)
   Genes: RHTO_08027
   Note: Included by getModelFromHomology

14. mitochondrial alcohol dehydrogenase, EC 1.1.1.1
   acetaldehyde + H+ + NADH -> ethanol + NAD  (mitochondrion)
   Genes: RHTO_03062 or RHTO_03098 or RHTO_04708
   Note: Included by getModelFromHomology

15. aldehyde dehydrogenase (2-methylbutanol, NAD), EC 1.1.1.1
   2-methylbutanal + H+ + NADH -> 2-methylbutanol + NAD  (mitochondrion)
   Genes: RHTO_03062 or RHTO_03098 or RHTO_04708
   Note: Included by getModelFromHomology

16. aldehyde dehydrogenase (2-phenylethanol, NAD), EC 1.1.1.-, 1.1.1.1, 1.1.1.284
   H+ + NADH + phenylacetaldehyde -> 2-phenylethanol + NAD  (cytoplasm)
   Genes: RHTO_03062 or RHTO_03098 or RHTO_03559
   Note: Included by getModelFromHomology

17. aldehyde dehydrogenase (2-phenylethanol, NAD), EC 1.1.1.1
   H+ + NADH + phenylacetaldehyde -> 2-phenylethanol + NAD  (mitochondrion)
   Genes: RHTO_03062 or RHTO_03098 or RHTO_04708
   Note: Included by getModelFromHomology

18. aldehyde dehydrogenase (2-phenylethanol, NADP), EC 1.1.1.2
   H+ + NADPH + phenylacetaldehyde -> 2-phenylethanol + NADP(+)  (cytoplasm)
   Genes: RHTO_01922 or RHTO_01930 or RHTO_07249 or RHTO_07889
   Note: Included by getModelFromHomology

19. aldehyde dehydrogenase (3-aminopropanal, NAD), EC 1.2.1.3
   3-aminopropanal + H2O + NAD -> beta-alanine + 2 H+ + NADH  (cytoplasm)
   Genes: RHTO0S_21e01882g or RHTO_04310 or RHTO_04425 or RHTO_05680 or RHTO_05838
   Note: Included by getModelFromHomology

20. aldehyde dehydrogenase (acetylaldehyde, NAD), EC 1.2.1.5
   acetaldehyde + H2O + NAD -> acetate + 2 H+ + NADH  (mitochondrion)
   Genes: RHTO_02062 or RHTO_04310 or RHTO_04425 or RHTO_05838
   Note: Included by getModelFromHomology

21. acetyl-CoA synthetase, EC 6.2.1.1
   acetate + ATP + CoA -> acetyl-CoA + AMP + diphosphate  (mitochondrion)
   Genes: RHTO_08027
   Note: Included by getModelFromHomology

22. aldehyde dehydrogenase (acetylaldehyde, NADP), EC 1.2.1.5
   acetaldehyde + H2O + NADP(+) -> acetate + 2 H+ + NADPH  (mitochondrion)
   Genes: RHTO_02062 or RHTO_04310 or RHTO_04425 or RHTO_05838
   Note: Included by getModelFromHomology

23. aldehyde dehydrogenase (indole-3-acetaldehyde, NAD), EC 1.2.1.5
   H2O + indol-3-ylacetaldehyde + NAD -> 2 H+ + indole-3-acetate + NADH  (mitochondrion)
   Genes: RHTO_02062 or RHTO_04310 or RHTO_04425 or RHTO_05838
   Note: Included by getModelFromHomology

24. aldehyde dehydrogenase (indole-3-acetaldehyde, NADP), EC 1.2.1.5
   H2O + indol-3-ylacetaldehyde + NADP(+) -> 2 H+ + indole-3-acetate + NADPH  (mitochondrion)
   Genes: RHTO_02062 or RHTO_04310 or RHTO_04425 or RHTO_05838
   Note: Included by getModelFromHomology

25. aldehyde dehydrogenase (isoamyl alcohol, NAD), EC 1.1.1.1
   3-methylbutanal + H+ + NADH -> isoamylol + NAD  (mitochondrion)
   Genes: RHTO_03062 or RHTO_03098 or RHTO_04708
   Note: Included by getModelFromHomology

26. aldehyde dehydrogenase (isobutyl alcohol, NAD), EC 1.1.1.1
   H+ + isobutyraldehyde + NADH -> isobutanol + NAD  (mitochondrion)
   Genes: RHTO_03062 or RHTO_03098 or RHTO_04708
   Note: Included by getModelFromHomology

27. aldehyde dehydrogenase (phenylacetaldehyde, NAD), EC 1.2.1.3
   H2O + NAD + phenylacetaldehyde -> 2 H+ + NADH + phenylacetic acid  (cytoplasm)
   Genes: RHTO_04310 or RHTO_04425 or RHTO_05838
   Note: Included by getModelFromHomology

28. aldehyde dehydrogenase (tryptophol, NAD), EC 1.1.1.1
   H+ + indol-3-ylacetaldehyde + NADH -> NAD + tryptophol  (mitochondrion)
   Genes: RHTO_03062 or RHTO_03098 or RHTO_04708
   Note: Included by getModelFromHomology

29. Aminobutyraldehyde dehydrogenase, EC 1.2.1.5
   4-aminobutanal + H2O + NAD -> gamma-aminobutyrate + 2 H+ + NADH  (mitochondrion)
   Genes: RHTO_02062 or RHTO_04310 or RHTO_04425 or RHTO_05838
   Note: Included by getModelFromHomology

30. D-fructose 1-phosphate D-glyceraldehyde-3-phosphate-lyase, EC 4.1.2.13
   D-fructose 1-phosphate -> D-glyceraldehyde + dihydroxyacetone phosphate  (cytoplasm)
   Genes: RHTO_03043
   Note: Included by getModelFromHomology

31. triose-phosphate isomerase, EC 5.3.1.1
   dihydroxyacetone phosphate -> glyceraldehyde 3-phosphate  (cytoplasm)
   Genes: RHTO_01329
   Note: Included by getModelFromHomology

32. glyceraldehyde-3-phosphate dehydrogenase, EC 1.2.1.12
   glyceraldehyde 3-phosphate + NAD + phosphate -> 1,3-bisphospho-D-glycerate + H+ + NADH  (cytoplasm)
   Genes: RHTO0S_19e00408g or RHTO_01292 or RHTO_03746
   Note: Included by getModelFromHomology

33. diphosphoglyceromutase, EC 5.4.2.11
   1,3-bisphospho-D-glycerate -> 2,3-bisphospho-D-glyceric acid + H+  (cytoplasm)
   Genes: RHTO_07773
   Note: Included by getModelFromHomology

34. phosphoglycerate kinase, EC 2.7.2.3
   1,3-bisphospho-D-glycerate + ADP -> 3-phosphonato-D-glycerate(3-) + ATP  (cytoplasm)
   Genes: RHTO0S_30e00254g or RHTO_00033
   Note: Included by getModelFromHomology

35. phosphoglycerate mutase, EC 5.4.2.11
   3-phosphonato-D-glycerate(3-) -> 2-phospho-D-glyceric acid  (cytoplasm)
   Genes: RHTO_04793 or RHTO_07535 or RHTO_07773
   Note: Included by getModelFromHomology

36. enolase, EC 4.2.1.11
   2-phospho-D-glyceric acid -> H2O + phosphoenolpyruvate  (cytoplasm)
   Genes: RHTO_00323
   Note: Included by getModelFromHomology

37. pyruvate kinase, EC 2.7.1.40
   ADP + H+ + phosphoenolpyruvate -> ATP + pyruvate  (cytoplasm)
   Genes: RHTO_01610
   Note: Included by getModelFromHomology

38. pyruvate decarboxylase, EC 4.1.1.-, 4.1.1.1, 4.1.1.43, 4.1.1.74
   H+ + pyruvate -> acetaldehyde + CO2  (cytoplasm)
   Genes: RHTO_00098
   Note: Included by getModelFromHomology

39. acetaldehyde condensation, EC 4.1.1.-, 4.1.1.1, 4.1.1.43, 4.1.1.74
   2 acetaldehyde -> (R)-acetoin  (cytoplasm)
   Genes: RHTO_00098
   Note: Included by getModelFromHomology

40. pyruvate decarboxylase (acetoin-forming), EC 4.1.1.-, 4.1.1.1, 4.1.1.43, 4.1.1.74
   acetaldehyde + H+ + pyruvate -> (R)-acetoin + CO2  (cytoplasm)
   Genes: RHTO_00098
   Note: Included by getModelFromHomology

41. alcohol dehydrogenase, (acetaldehyde to ethanol), EC 1.1.1.1
   acetaldehyde + H+ + NADH -> ethanol + NAD  (cytoplasm)
   Genes: RHTO_03062 or RHTO_03098
   Note: Included by getModelFromHomology

42. alcohol dehydrogenase (ethanol to acetaldehyde), EC 1.1.1.1
   ethanol + NAD -> acetaldehyde + H+ + NADH  (cytoplasm)
   Genes: RHTO_03062
   Note: Included by getModelFromHomology

43. acetaldehyde dehydrogenase, EC 1.2.1.3
   acetaldehyde + H2O + NAD -> acetate + H+ + NADH  (cytoplasm)
   Genes: RHTO0S_21e01882g or RHTO_02062 or RHTO_04310 or RHTO_04425 or RHTO_05680 or RHTO_05838
   Note: Included by getModelFromHomology

44. formaldehyde dehydrogenase, EC 1.1.1.-, 1.1.1.1, 1.1.1.284
   formaldehyde + glutathione + NAD -> H+ + NADH + S-formylglutathione  (cytoplasm)
   Genes: RHTO_03559
   Note: Included by getModelFromHomology

45. glycine cleavage system, EC 1.4.4.2, 1.8.1.4, 2.1.2.10
   L-glycine + NAD + THF -> 5,10-methylenetetrahydrofolate + ammonium + CO2 + NADH  (mitochondrion)
   Genes: RHTO_02808 and RHTO_01709 and RHTO_07893 and RHTO_06925
   Note: Included by getModelFromHomology

46. hexokinase (D-fructose:ATP), EC 2.7.1.1
   ATP + D-fructose -> ADP + D-fructose 6-phosphate + H+  (cytoplasm)
   Genes: RHTO_06072 or RHTO_06870
   Note: Included by getModelFromHomology

47. phosphofructokinase, EC 2.7.1.11
   ATP + D-fructose 6-phosphate -> ADP + D-fructose 1,6-bisphosphate + H+  (cytoplasm)
   Genes: RHTO_00494
   Note: Included by getModelFromHomology

48. fructose-bisphosphatase, EC 3.1.3.11
   D-fructose 1,6-bisphosphate + H2O -> D-fructose 6-phosphate + phosphate  (cytoplasm)
   Genes: RHTO_03046
   Note: Included by getModelFromHomology

49. fructose-bisphosphate aldolase, EC 4.1.2.13
   D-fructose 1,6-bisphosphate -> dihydroxyacetone phosphate + glyceraldehyde 3-phosphate  (cytoplasm)
   Genes: RHTO_03043
   Note: Included by getModelFromHomology

50. hexokinase (D-glucose:ATP), EC 2.7.1.1, 2.7.1.2
   ATP + D-glucose -> ADP + D-glucose 6-phosphate + H+  (cytoplasm)
   Genes: RHTO_06072 or RHTO_06870
   Note: Included by getModelFromHomology

51. glucose-6-phosphate isomerase, EC 5.3.1.9
   D-glucose 6-phosphate -> D-fructose 6-phosphate  (cytoplasm)
   Genes: RHTO_04058
   Note: Included by getModelFromHomology

52. phosphoglucomutase, EC 5.4.2.2
   D-glucose 6-phosphate -> D-glucose 1-phosphate  (cytoplasm)
   Genes: RHTO_07820
   Note: Included by getModelFromHomology

53. hexokinase (D-mannose:ATP), EC 2.7.1.1
   ATP + D-mannose -> ADP + D-mannose 6-phosphate + H+  (cytoplasm)
   Genes: RHTO_06072 or RHTO_06870
   Note: Included by getModelFromHomology

54. indole-3-pyruvate decarboxylase, EC 4.1.1.-, 4.1.1.1, 4.1.1.43, 4.1.1.74
   H+ + indole-3-pyruvate -> CO2 + indol-3-ylacetaldehyde  (cytoplasm)
   Genes: RHTO_00098
   Note: Included by getModelFromHomology

55. aldehyde dehydrogenase (tryptophol, NAD), EC 1.1.1.-, 1.1.1.1, 1.1.1.284
   H+ + indol-3-ylacetaldehyde + NADH -> NAD + tryptophol  (cytoplasm)
   Genes: RHTO_03062 or RHTO_03098 or RHTO_03559
   Note: Included by getModelFromHomology

56. phosphoenolpyruvate carboxykinase, EC 4.1.1.49
   ATP + oxaloacetate -> ADP + CO2 + phosphoenolpyruvate  (cytoplasm)
   Genes: RHTO_07480
   Note: Included by getModelFromHomology

57. phosphopentomutase, EC 5.4.2.2, 5.4.2.7
   alpha-D-ribose 1-phosphate(2-) -> ribose-5-phosphate  (cytoplasm)
   Genes: RHTO_01766 or RHTO_07820
   Note: Included by getModelFromHomology

58. pyruvate dehydrogenase, EC 1.2.4.1, 1.8.1.4, 2.3.1.12
   CoA + NAD + pyruvate -> acetyl-CoA + CO2 + NADH  (mitochondrion)
   Genes: RHTO_07250 and RHTO_01852 and RHTO_07893 and RHTO_01754 and RHTO_03543
   Note: Included by getModelFromHomology

59. tetrahydrofolate aminomethyltransferase, EC 1.4.4.2, 1.8.1.4, 2.1.2.10
   5,10-methenyl-THF + H2O -> 5-formyltetrahydrofolic acid + H+  (mitochondrion)
   Genes: RHTO_02808 and RHTO_01709 and RHTO_07893 and RHTO_06925
   Note: Included by getModelFromHomology

60. UDPglucose 4-epimerase, EC 5.1.3.2, 5.1.3.3
   UDP-D-glucose -> UDP-D-galactose  (cytoplasm)
   Genes: RHTO_00391
   Note: Included by getModelFromHomology

61. glycine-cleavage complex (lipoamide), EC 1.4.4.2, 1.8.1.4, 2.1.2.10
   H+ + L-glycine + lipoamide -> CO2 + S(8)-aminomethyldihydrolipoamide  (mitochondrion)
   Genes: RHTO_02808 and RHTO_01709 and RHTO_07893 and RHTO_06925
   Note: Included by getModelFromHomology

62. glycine-cleavage system (lipoamide), EC 1.4.4.2, 1.8.1.4, 2.1.2.10
   S(8)-aminomethyldihydrolipoamide + THF -> 5,10-methylenetetrahydrofolate + ammonium + dihydrolipoamide  (mitochondrion)
   Genes: RHTO_02808 and RHTO_01709 and RHTO_07893 and RHTO_06925
   Note: Included by getModelFromHomology

63. glycine-cleavage complex (lipoamide), EC 1.2.4.2, 1.4.4.2, 1.8.1.4, 2.1.2.10, 2.3.1.61
   dihydrolipoamide + NAD -> H+ + lipoamide + NADH  (mitochondrion)
   Genes: (RHTO_02312 and RHTO_07893 and RHTO_04225) or (RHTO_02312 and RHTO_07893 and RHTO_07860) or (RHTO_02808 and RHTO_01709 and RHTO_07893 and RHTO_06925) or RHTO_07860
   Note: Included by getModelFromHomology

64. oxoglutarate dehydrogenase (lipoamide), EC 1.2.4.2, 1.8.1.4, 2.3.1.61
   2-oxoglutarate + H+ + lipoamide -> CO2 + S(8)-succinyldihydrolipoamide  (mitochondrion)
   Genes: RHTO_02312 and RHTO_07893 and RHTO_07860
   Note: Included by getModelFromHomology

65. oxoglutarate dehydrogenase (dihydrolipoamide S-succinyltransferase), EC 1.2.4.2, 1.8.1.4, 2.3.1.61
   CoA + S(8)-succinyldihydrolipoamide -> dihydrolipoamide + succinyl-CoA  (mitochondrion)
   Genes: RHTO_02312 and RHTO_07893 and RHTO_07860
   Note: Included by getModelFromHomology

66. glycine-cleavage complex (lipoylprotein), EC 1.4.4.2, 1.8.1.4, 2.1.2.10
   H+ + L-glycine + lipoylprotein -> CO2 + S(8)-aminomethyldihydrolipoylprotein  (mitochondrion)
   Genes: RHTO_02808 and RHTO_01709 and RHTO_07893 and RHTO_06925
   Note: Included by getModelFromHomology

67. glycine-cleavage complex (lipoylprotein), EC 1.4.4.2, 1.8.1.4, 2.1.2.10
   S(8)-aminomethyldihydrolipoylprotein + THF -> 5,10-methylenetetrahydrofolate + ammonium + dihydrolipoylprotein  (mitochondrion)
   Genes: RHTO_02808 and RHTO_01709 and RHTO_07893 and RHTO_06925
   Note: Included by getModelFromHomology

68. glycine-cleavage complex (lipoylprotein), EC 1.4.4.2, 1.8.1.4, 2.1.2.10
   dihydrolipoylprotein + NAD -> H+ + lipoylprotein + NADH  (mitochondrion)
   Genes: RHTO_02808 and RHTO_01709 and RHTO_07893 and RHTO_06925
   Note: Included by getModelFromHomology

69. phosphofructokinase (s7p), EC 2.7.1.11
   ATP + sedoheptulose 7-phosphate -> ADP + H+ + sedoheptulose 1,7-bisphosphate  (cytoplasm)
   Genes: RHTO_00494
   Note: Included by getModelFromHomology

70. sedoheptulose 1,7-bisphosphate D-glyceraldehyde-3-phosphate-lyase, EC 4.1.2.13
   sedoheptulose 1,7-bisphosphate -> D-erythrose 4-phosphate + dihydroxyacetone phosphate  (cytoplasm)
   Genes: RHTO_03043
   Note: Included by getModelFromHomology

71. sedoheptulose bisphosphatase, EC 3.1.3.37
   sedoheptulose 1,7-bisphosphate -> phosphate + sedoheptulose 7-phosphate  (cytoplasm)
   Genes: RHTO_05036
   Note: Included by getModelFromHomology